AGORA2 Enterococcus faecium UAA949, a genome-scale metabolic model of Enterococcus faecium UAA949: subsystems with one or two reactions

Benzoate degradation
1. 4-oxalocrotonate tautomerase, EC 5.3.2.6
   2-Hydroxymuconate <-> 4-Oxalocrotonate  (cytosol)
   Genes: UK9_RS16595
2. 4-carboxymuconolactone decarboxylase, EC 4.1.1.44
   2-Carboxy-2,5-dihydro-5-oxofuran-2-acetate + H+ -> 5-Oxo-4,5-dihydrofuran-2-acetate + CO2  (cytosol)
   Genes: UK9_RS08725

Butanoate metabolism
1. acetolactate decarboxylase, EC 4.1.1.5
   (S)-2-Acetolactate + H+ -> (R)-Acetoin + CO2  (cytosol)
   Genes: UK9_RS08880
2. acetoin dehydrogenase complex, EC 2.3.1.190
   (R)-Acetoin + CoA + NAD+ <-> Acetaldehyde + Acetyl-CoA + H+ + NADH  (cytosol)

Fatty acid oxidation
1. Acetyl Coenzyme A Acp Transacylase, EC 2.3.1.38
   acyl carrier protein + Acetyl-CoA <-> Acetyl-ACP + CoA  (cytosol)
   Genes: UK9_RS16485 and UK9_RS16505
2. Malonyl Coenzyme A-Acp Transacylase, EC 2.3.1.85
   acyl carrier protein + Malonyl-CoA <-> CoA + Malonyl-[acyl-carrier protein]  (cytosol)
   Genes: UK9_RS16495

Phosphonate and phosphinate metabolism
1. 2 aminoethylphosphonate pyruvate transaminase, EC 2.6.1.37
   (2-Aminoethyl)phosphonate + Pyruvate -> L-alanine + Phosphonoacetaldehyde  (cytosol)
   Genes: UK9_RS08525

Ascorbate and aldarate metabolism
1. L-ascorbate 6-phosphate lactonase, EC 3.1.1.-
   L-ascorbate-6-phosphate + H2O -> 3-keto-L-gulonate-6-phosphate + H+  (cytosol)
   Genes: UK9_RS05395

Biotin metabolism
1. biotin-carboxyl-carrier-protein:carbon-dioxide ligase (ADP-forming)
   Holocarboxylase (biotin covalent bound to Lys residue of apoC) + ATP + Bicarbonate -> ADP + Carboxybiotin-carboxyl-carrier protein + H+ + phosphate  (cytosol)
   Genes: UK9_RS16510 and UK9_RS13110 and unknown gene and UK9_RS16520

Heme synthesis
1. Coproporphyrinogen Oxidase (O2 Required), EC 1.3.3.3
   Coproporphyrinogen III + 2 H+ + O2 -> 2 CO2 + 2 H2O + Protoporphyrinogen IX  (cytosol)
   Genes: UK9_RS08380

Nucleotide sugar metabolism
1. Glucose-1-Phosphate Thymidylyltransferase, EC 2.7.7.24
   dTTP + D-Glucose 1-phosphate + H+ -> dTDP-glucose(2-) + Diphosphate  (cytosol)
   Genes: UK9_RS16175
2. DTDPglucose 4, 6-Dehydratase, EC 4.2.1.46
   dTDP-glucose(2-) -> dTDP-4-dehydro-6-deoxy-alpha-D-glucose(2-) + H2O  (cytosol)
   Genes: UK9_RS16250 or UK9_RS16185

Urea cycle
1. L-Glutamate 5-Semialdehyde Dehydratase (Spontaneous)
   L-Glutamate 5-semialdehyde -> 1-Pyrroline-5-carboxylate + H2O + H+  (cytosol)
2. ornithine carbamoyltransferase, EC 2.1.3.3
   Carbamoyl phosphate + Ornithine <-> L-citrulline + H+ + phosphate  (cytosol)
   Genes: 1158644.3.2032_21.peg

Heparan sulfate degradation
1. B-galactosidase (Lactulose)
   H2O + Lactulose -> D-Fructose + D-Galactose  (cytosol)
   Genes: 1158644.3.1936_14.peg or 1158644.3.1937_13.peg

tRNA Charging
1. Glutamyl-tRNA synthetase, EC 6.1.1.17
   ATP + L-glutamate + tRNA (Glu) -> AMP + L-Glutamyl-tRNA(Glu) + Diphosphate  (cytosol)
   Genes: UK9_RS16975

Miscellaneous
1. Carboxylic Acid Dissociation, EC 4.2.1.1
   CO2 + H2O <-> H+ + Bicarbonate  (cytosol)

Selenoamino acid metabolism
1. Cystathionine Gamma-Lyase, EC 4.4.1.1
   H2O + selenomethionine <-> 2-Oxobutanoate + Methaneselenol + Ammonium  (cytosol)
   Genes: 1158644.3.690.peg

Biosynthesis of siderophore group nonribosomal peptides
1. isochorismatase, EC 3.3.2.1
   H2O + Isochorismate -> 2,3-Dihydro-2,3-dihydroxybenzoate + Pyruvate  (cytosol)
   Genes: UK9_RS07750 or UK9_RS14380

Aminophosphonate metabolism
1. phosphonoacetaldehyde hydrolase, EC 3.11.1.1
   H2O + Phosphonoacetaldehyde -> Acetaldehyde + phosphate  (cytosol)
   Genes: UK9_RS08535 or UK9_RS08530

Oxidative phosphorylation
1. Inorganic Diphosphatase, EC 3.6.1.1
   H2O + Diphosphate -> H+ + 2 phosphate  (cytosol)
   Genes: UK9_RS06005

Lipoate metabolism
1. RE1944, EC 2.3.1.65
   ATP + Lipoate <-> lipoyl-AMP(1-) + Diphosphate  (cytosol)
   Genes: UK9_RS15555

Lipopolysaccharide biosynthesis
1. dTDP-4-dehydrorhamnose reductase, reversible, EC 1.1.1.133
   dTDP-4-dehydro-6-deoxy-L-mannose(2-) + H+ + NADPH <-> dTDP-L-rhamnose + NADP+  (cytosol)
   Genes: UK9_RS16190

Others
1. Peptide-methionine thioredoxin-disulfide S-oxidoreductase
   H2O + Peptide-L-methionine + Oxidized thioredoxin <-> Peptide-L-methionine (R)-S-oxide + Reduced thioredoxin  (cytosol)
   Genes: UK9_RS04225

Sulfur metabolism
1. Thioredoxin reductase (EC 1.8.1.9)
   H+ + NADPH + Oxidized thioredoxin <-> NADP+ + Reduced thioredoxin  (cytosol)
   Genes: UK9_RS09795 or UK9_RS13465

Unassigned
1. ATP:(R)-Glycerate 3-Phosphotransferase Ec:2.7.1.31
   ATP + D-glycerate -> 3-Phospho-D-glycerate + ADP + H+  (cytosol)
   Genes: UK9_RS15045 or UK9_RS13185 or UK9_RS08015